Bacterial secretion system - Mycoplasmoides genitalium M6282
KEGG pathway mgq03070
Organism: Mycoplasmoides genitalium M6282 (Prokaryotes > Bacteria > Mycoplasmatota > Mycoplasmoides)
Derived from the reference map by orthology, which does not show that the pathway is active here.
Class: Environmental Information Processing > Membrane transport

Genes:
  secG (CM3_00645): preprotein translocase subunit SecG [K03075]
  CM3_00275: signal recognition particle subunit SRP54 [K03106; EC 3.6.5.4]
  CM3_01890: fused signal recognition particle receptor [K03110]
  CM3_02855: YidC/Oxa1 family membrane protein insertase [K03217]
  CM3_01755: SecD/SecF fusion protein [K12257]
